One subsystem of bin9.mdl (vicru93/Community-scale-metabolic-modelling-in-AD), a genome-scale metabolic model of an organism or community that the file does not name: 6 reactions and 6 genes.
The model file names no subsystems; reactions are grouped by the subsystem or pathway that their identifiers have in BiGG, VMH, KEGG or MetaCyc, so a group may be only a fragment of its pathway.

1. ATP:pyridoxal 5'-phosphotransferase, EC 2.7.1.35
   ATP + Pyridoxal => ADP + Pyridoxal phosphate + H+  (cytosol)
   Genes: bin9_IDBA_re-assembly_contigs.fa_assembly.RAST.CDS.495_mRNA and bin9_IDBA_re-assembly_contigs.fa_assembly.RAST.CDS.495

2. O-Phospho-4-hydroxy-L-threonine phospho-lyase (adding water), EC 4.2.3.1
   H2O + 4-(Phosphonooxy)-threonine => Phosphate + 4-Hydroxy-L-threonine  (cytosol)
   Genes: bin9_IDBA_re-assembly_contigs.fa_assembly.RAST.CDS.1526_mRNA and bin9_IDBA_re-assembly_contigs.fa_assembly.RAST.CDS.1526

3. ATP:pyridoxine 5'-phosphotransferase, EC 2.7.1.35, 2.7.1.-
   ATP + Pyridoxol => ADP + H+ + Pyridoxine phosphate  (cytosol)
   Genes: bin9_IDBA_re-assembly_contigs.fa_assembly.RAST.CDS.495_mRNA and bin9_IDBA_re-assembly_contigs.fa_assembly.RAST.CDS.495

4. ATP:pyridoxal 5'-phosphotransferase, EC 2.7.1.35
   ATP + PM => ADP + H+ + Pyridoxamine phosphate  (cytosol)
   Genes: bin9_IDBA_re-assembly_contigs.fa_assembly.RAST.CDS.495_mRNA and bin9_IDBA_re-assembly_contigs.fa_assembly.RAST.CDS.495

5. O-Phospho-4-hydroxy-L-threonine:2-oxoglutarate aminotransferase, EC 2.6.1.52
   2-Oxoglutarate + 4-(Phosphonooxy)-threonine <=> L-Glutamate + 2-Oxo-3-hydroxy-4-phosphobutanoate  (cytosol)
   Genes: bin9_IDBA_re-assembly_contigs.fa_assembly.RAST.CDS.1317 and bin9_IDBA_re-assembly_contigs.fa_assembly.RAST.CDS.1317_mRNA

6. Pyridoxal 5-phosphate synthase
   L-Glutamine + Glyceraldehyde3-phosphate + D-Ribulose5-phosphate => 3 H2O + Phosphate + Pyridoxal phosphate + L-Glutamate + H+  (cytosol)

Subsystem: Vitamin B6 metabolism